Nitrogen metabolism in Klebsiella pneumoniae subsp. pneumoniae MGH 78578
Subsystem of KpSC_pan-metabolic_model_v1 (kelwyres/KpSC-pan-metabolic-model), a genome-scale metabolic model of Klebsiella pneumoniae subsp. pneumoniae MGH 78578. It holds 8 reactions and 6 genes.
The model file names no subsystems; reactions are grouped by the subsystem or pathway that their identifiers have in BiGG, VMH, KEGG or MetaCyc, so a group may be only a fragment of its pathway.

- Dopamine + H2O + O2 => 3,4-Dihydroxyphenylacetaldehyde + Hydrogen peroxide + Ammonium in the periplasm. 4-(2-Aminoethyl)-1,2-benzenediol:oxygen oxidoreductase(deaminating)(flavin-containing) (EC 1.4.3.21, 1.4.3.4, 1.4.9.2), encoded by tynA [KPN_01467].
- Allantoin + H2O => Allantoate + H+ in the cytosol. Allantoinase (EC 3.5.2.5), encoded by KPN_01787.
- H+ + Nicotinamide adenine dinucleotide - reduced + 2 Nitric oxide => H2O + Nitrous oxide + Nicotinamide adenine dinucleotide in the cytosol. NADH:flavorubredoxin oxidoreductase (EC 1.7.1.14), encoded by norV [KPN_03045] and ygbD [KPN_03046].
- Nicotinamide adenine dinucleotide - reduced + 2 Nitric oxide + 2 O2 => H+ + Nicotinamide adenine dinucleotide + 2 Nitrate in the cytosol. Nitric oxide dioxygenase (EC 1.14.12.17), encoded by hmpA [KPN_02877].
- Nicotinamide adenine dinucleotide phosphate - reduced + 2 Nitric oxide + 2 O2 => H+ + Nicotinamide adenine dinucleotide phosphate + 2 Nitrate in the cytosol. Nitric oxide dioxygenase (EC 1.14.12.17), encoded by hmpA [KPN_02877].
- H2O + O2 + Phenethylamine => Hydrogen peroxide + Ammonium + Phenylacetaldehyde in the periplasm. Phenethylamine oxidase (EC 1.4.3.21, 1.4.3.22, 1.4.3.4), encoded by tynA [KPN_01467].
- H2O + O2 + Tyramine => 4-Hydroxyphenylacetaldehyde + Hydrogen peroxide + Ammonium in the periplasm. Tyramine:oxygen oxidoreductase(deaminating)(flavin-containing) (periplasm) (EC 1.4.3.21, 1.4.3.22, 1.4.3.4), encoded by tynA [KPN_01467].
- H2O + 2 H+ + (-)-Ureidoglycolate => CO2 + Glyoxylate + 2 Ammonium in the cytosol. Ureidoglycolate hydrolase (EC 3.5.1.116, 3.5.3.19), encoded by KPN_01762.